Shigella dysenteriae M131649 (ModelSEED/ProjectNotebooks): Glycine, serine and threonine metabolism
Organism: Shigella dysenteriae M131649
23 reactions and 27 genes.
The model file names no subsystems; reactions are grouped by the subsystem or pathway that their identifiers have in BiGG, VMH, KEGG or MetaCyc, so a group may be only a fragment of its pathway.

1. 3-Phosphoserine:2-oxoglutarate aminotransferase, EC 2.6.1.52
   2-Oxoglutarate + phosphoserine <=> 3-Phosphonooxypyruvate + L-Glutamate  (cytosol)
   Genes: peg_2169

2. 3-Phospho-D-glycerate:NAD+ 2-oxidoreductase, EC 1.1.1.95
   3-Phosphoglycerate + NAD <=> H+ + 3-Phosphonooxypyruvate + NADH  (cytosol)
   Genes: peg_3380

3. ATP:L-aspartate 4-phosphotransferase, EC 2.7.2.4
   H+ + L-Aspartate + ATP <=> 4-Phospho-L-aspartate + ADP  (cytosol)
   Genes: peg_2076 or peg_398 or peg_1703

4. L-Aspartate-4-semialdehyde:NADP+ oxidoreductase (phosphorylating), EC 1.2.1.11
   4-Phospho-L-aspartate + NADPH => Phosphate + L-Aspartate4-semialdehyde + NADP  (cytosol)
   Genes: peg_4960

5. L-Homoserine:NAD+ oxidoreductase, EC 1.1.1.3
   L-Homoserine + NAD <=> H+ + NADH + L-Aspartate4-semialdehyde  (cytosol)
   Genes: peg_2076 or peg_398

6. L-Homoserine:NADP+ oxidoreductase, EC 1.1.1.3
   L-Homoserine + NADP <=> H+ + L-Aspartate4-semialdehyde + NADPH  (cytosol)
   Genes: peg_2076 or peg_398

7. D-Glycerate:NADP+ 2-oxidoreductase, EC 1.1.1.26, 1.1.1.29, 1.1.1.81
   Glycerate + NAD <=> H+ + NADH + Hydroxypyruvate  (cytosol)
   Genes: peg_1027

8. D-Glycerate:NADP+ 2-oxidoreductase, EC 1.1.1.79, 1.1.1.81
   Glycerate + NADP <=> H+ + Hydroxypyruvate + NADPH  (cytosol)
   Genes: peg_1027

9. D-serine ammonia-lyase, EC 4.3.1.18
   D-Serine => Pyruvate + NH3  (cytosol)
   Genes: peg_429

10. L-O-Phosphoserine phosphohydrolase, EC 3.1.3.3
   H2O + phosphoserine => H+ + Phosphate + L-Serine  (cytosol)
   Genes: peg_2058

11. L-serine ammonia-lyase, EC 4.2.1.13, 4.3.1.17, 4.3.1.19
   L-Serine => Pyruvate + NH3  (cytosol)
   Genes: peg_57 or peg_4460

12. 5,10-Methylenetetrahydrofolate:glycine hydroxymethyltransferase, EC 2.1.2.1
   5-10-Methylenetetrahydrofolate + H2O + Glycine <=> Tetrahydrofolate + L-Serine  (cytosol)
   Genes: peg_3523

13. L-Serine hydro-lyase (adding indoleglycerol-phosphate), EC 4.2.1.20
   L-Serine + Indoleglycerol phosphate <=> H2O + L-Tryptophan + Glyceraldehyde3-phosphate  (cytosol)
   Genes: peg_4749 and peg_4747 and peg_4748

14. S-aminomethyldihydrolipoylprotein:(6S)-tetrahydrofolate, EC 2.1.2.10
   Tetrahydrofolate + S-Aminomethyldihydrolipoylprotein => 5-10-Methylenetetrahydrofolate + NH3 + Dihydrolipolprotein  (cytosol)
   Genes: peg_3373 and peg_3374

15. dihydrolipoylprotein:NAD+ oxidoreductase, EC 1.8.1.4
   Dihydrolipolprotein + NAD <=> H+ + NADH + Lipoylprotein  (cytosol)
   Genes: peg_3373 or peg_163 or peg_3372

16. glycine:lipoylprotein oxidoreductase (decarboxylating and, EC 1.4.4.2
   H+ + Lipoylprotein + Glycine => S-Aminomethyldihydrolipoylprotein + CO2  (cytosol)
   Genes: peg_3372

17. ATP:L-homoserine O-phosphotransferase, EC 2.7.1.39
   L-Homoserine + ATP <=> O-Phospho-L-homoserine + ADP  (cytosol)
   Genes: peg_2077

18. O-Phospho-L-homoserine phospho-lyase (adding water), EC 4.2.3.1, 4.2.99.2
   H2O + O-Phospho-L-homoserine => H+ + L-Threonine + Phosphate  (cytosol)
   Genes: peg_2078

19. L-threonine ammonia-lyase, EC 4.3.1.19
   L-Threonine => NH3 + 2-Oxobutyrate  (cytosol)
   Genes: peg_2509 or peg_2101

20. L-Threonine acetaldehyde-lyase, EC 4.1.2.5
   L-Threonine <=> Acetaldehyde + Glycine  (cytosol)
   Genes: peg_327

21. Succinyl-CoA:glycine C-succinyl-transferase(decarboxylating), EC 2.3.1.29
   Glycine + Acetyl-CoA <=> CoA + L-2-Amino-acetoacetate  (cytosol)
   Genes: peg_5580

22. L-Threonine:NAD+ oxidoreductase, EC 1.1.1.103
   L-Threonine + NAD <=> H+ + NADH + L-2-Amino-acetoacetate  (cytosol)
   Genes: peg_5579

23. ATP:(R)-glycerate 3-phosphotransferase, EC 2.7.1.31
   Glycerate + ATP <=> 3-Phosphoglycerate + ADP  (cytosol)
   Genes: peg_1949

Genes: peg_3373, peg_163, peg_3372, peg_2169, peg_2509, peg_2101, peg_4960, peg_327, peg_2076, peg_398, peg_1703, peg_1027, peg_429, peg_57, peg_4460, peg_2078, peg_5579, peg_2058, peg_3523, peg_2077, peg_4749, peg_4747, peg_4748, peg_5580, peg_1949, peg_3380, peg_3374